Phenylpropanoid biosynthesis in Streptococcus pneumoniae (strain ATCC BAA-255 / R6)
Subsystem of Path2Models BMID000000140307, a genome-scale metabolic model of Streptococcus pneumoniae (strain ATCC BAA-255 / R6). It holds 2 reactions and 1 gene.
The model assigns no subsystems; reactions are grouped by the KEGG pathway of their KEGG reaction, so a group may be only a fragment of its pathway. Arrows are two-way because the pipeline did not curate directions.

reaction | equation | compartment | EC | gene rule | PMID
MNXR942_i: beta-D-Glucosyl-2-coumarinate glucohydrolase | H2O + cis-beta-D-glucosyl-2-hydroxycinnamate <=> cis-2-coumarate + D-glucopyranose | intracellular | 3.2.1.21 | spr1833 | -
MNXR15869_i: R04999 | H2O + coumarin <=> H(+) + cis-2-coumarate | intracellular | - | - | -